Linoleic acid metabolism in Hyphomonas neptunium (strain ATCC 15444)
Subsystem of Path2Models BMID000000141959, a genome-scale metabolic model of Hyphomonas neptunium (strain ATCC 15444). It holds 2 reactions and 4 genes.
The model assigns no subsystems; reactions are grouped by the KEGG pathway of their KEGG reaction, so a group may be only a fragment of its pathway. Arrows are two-way because the pipeline did not curate directions.

- H2O + (+)-vernolate ⇌ (9Z)-12,13-dihydroxyoctadeca-9-enoate in the intracellular. 12(13)-EpOME hydrolase (EC 3.3.2.-), encoded by MetaCyc_GI69_2414_MONOMER or MetaCyc_GI69_2752_MONOMER. KEGG R07121.
- 2 H2O + gamma-linolenate + an oxidized electron acceptor ⇌ AH2 + linoleate + dioxygen in the intracellular. Linoleoyl-CoA,hydrogen-donor:oxygen oxidoreductase (EC 1.14.19.-, 1.14.19.3), encoded by MetaCyc_GI69_1120_MONOMER or MetaCyc_GI69_1350_MONOMER. KEGG R07063.

Genes: MetaCyc_GI69_2414_MONOMER, MetaCyc_GI69_2752_MONOMER, MetaCyc_GI69_1120_MONOMER, MetaCyc_GI69_1350_MONOMER